Path2Models BMID000000141791: Butanoate metabolism
Organism: Burkholderia ambifaria (strain ATCC BAA-244 / AMMD)
30 reactions and 84 genes.
The model assigns no subsystems; reactions are grouped by the KEGG pathway of their KEGG reaction, so a group may be only a fragment of its pathway. Arrows are two-way because the pipeline did not curate directions.

1. (S)-3-Hydroxybutanoyl-CoA hydro-lyase (MNXR1863_i), EC 4.2.1.-, 4.2.1.116, 4.2.1.17, 4.2.1.55
   H2O + crotonoyl-CoA(4-) <-> (S)-3-hydroxybutanoyl-CoA(4-)  (intracellular)
   Genes: Bamb_0449 or Bamb_2960 or MetaCyc_GH48_6591_MONOMER or MetaCyc_GH48_6594_MONOMER or MetaCyc_GH48_3560_MONOMER or MetaCyc_GH48_4029_MONOMER or MetaCyc_GH48_4451_MONOMER

2. (S)-3-Hydroxybutanoyl-CoA:NAD+ oxidoreductase (MNXR2899_i), EC 1.1.1.157, 1.1.1.211, 1.1.1.35
   H(+) + NADH(2-) + acetoacetyl-CoA(4-) <-> (S)-3-hydroxybutanoyl-CoA(4-) + NAD(+)  (intracellular)
   Genes: Bamb_1894 or Bamb_2772 or Bamb_2934 or Bamb_3960 or Bamb_4458 or Bamb_5363 or Bamb_5770

3. (S)-3-Hydroxybutanoyl-CoA:NADP+ oxidoreductase (MNXR5688_i), EC 1.1.1.157, 1.1.1.35
   H(+) + acetoacetyl-CoA(4-) + NADPH <-> (S)-3-hydroxybutanoyl-CoA(4-) + NADP(+)  (intracellular)
   Genes: Bamb_3960 or Bamb_4458 or Bamb_5363 or Bamb_5770 or Bamb_1894 or Bamb_2772 or Bamb_2934

4. Succinate-semialdehyde:NADP+ oxidoreductase (MNXR4910_i), EC 1.2.1.16, 1.2.1.79
   2 H(+) + succinate(2-) + NADPH <-> 4-oxobutanoate + H2O + NADP(+)  (intracellular)
   Genes: Bamb_3830 or Bamb_4712 or Bamb_6346 or MetaCyc_GH48_4386_MONOMER or MetaCyc_GH48_6106_MONOMER or MetaCyc_GH48_6429_MONOMER or MetaCyc_GH48_3901_MONOMER or MetaCyc_GH48_4789_MONOMER

5. (R)-3-Hydroxybutanoyl-CoA:NADP+ oxidoreductase (MNXR11014_i), EC 1.1.1.36
   H(+) + acetoacetyl-CoA(4-) + NADPH <-> (R)-3-hydroxybutanoyl-CoA(4-) + NADP(+)  (intracellular)
   Genes: Bamb_1727 or Bamb_2823 or Bamb_3819

6. R04254 (MNXR36007_i), EC 2.3.1.-
   CoA + poly(3-hydroxybutyrate) <-> (R)-3-hydroxybutanoyl-CoA(4-)  (intracellular)
   Genes: Bamb_1729

7. (3R)-3-Hydroxybutanoyl-CoA hydro-lyase (MNXR154_i), EC 1.1.1.36, 4.2.1.55
   H2O + crotonoyl-CoA(4-) <-> (R)-3-hydroxybutanoyl-CoA(4-)  (intracellular)
   Genes: MetaCyc_GH48_463_MONOMER

8. R03545 (MNXR5472_i), EC 1.1.1.-
   H(+) + butanal + NADPH <-> butan-1-ol + NADP(+)  (intracellular)

9. R03544 (MNXR15352_i), EC 1.1.1.-
   H(+) + NADH(2-) + butanal <-> butan-1-ol + NAD(+)  (intracellular)

10. (R)-3-Hydroxybutanoate:NAD+ oxidoreductase (MNXR943_i), EC 1.1.1.30
   (R)-3-hydroxybutanoate + NAD(+) <-> H(+) + NADH(2-) + acetoacetate  (intracellular)
   Genes: Bamb_2250 or Bamb_4982 or MetaCyc_GH48_5059_MONOMER or MetaCyc_GH48_2309_MONOMER

11. (S)-3-hydroxy-3-methylglutaryl-CoA acetoacetate-lyase (acetyl-CoA-forming) (MNXR2984_i), EC 4.1.3.4
   acetoacetate + acetyl-CoA(4-) <-> (3S)-3-hydroxy-3-methylglutaryl-CoA(5-)  (intracellular)
   Genes: Bamb_1600 or Bamb_3007 or Bamb_4807 or Bamb_6280 or MetaCyc_GH48_3076_MONOMER

12. succinyl-CoA:acetoacetate CoA-transferase (MNXR3946_i), EC 2.8.3.5
   acetoacetate + succinyl-CoA(5-) <-> acetoacetyl-CoA(4-) + succinate(2-)  (intracellular)
   Genes: Bamb_1350 or Bamb_1351

13. Acetyl-CoA:acetyl-CoA C-acetyltransferase (MNXR341_i), EC 2.3.1.16, 2.3.1.9
   CoA + acetoacetyl-CoA(4-) <-> 2 acetyl-CoA(4-)  (intracellular)
   Genes: Bamb_0447 or Bamb_1728 or Bamb_1892 or Bamb_2824 or Bamb_4717 or Bamb_5771 or Bamb_5969

14. Acetyl-CoA:formate C-acetyltransferase (MNXR4175_i), EC 1.97.1.4, 2.3.1.54
   CoA + pyruvate <-> acetyl-CoA(4-) + formate  (intracellular)
   Genes: Bamb_1126 or Bamb_1392 or Bamb_1775 or Bamb_1776 or Bamb_1777 or Bamb_1974 or Bamb_2172 or Bamb_2173 or Bamb_2174 or Bamb_6501 or Bamb_6502 or Bamb_6503

15. pyruvate:ferredoxin 2-oxidoreductase (CoA-acetylating) (MNXR56605_i), EC 1.2.7.-, 1.2.7.1
   H(+) + CO(2) + reduced ferredoxin + acetyl-CoA(4-) <-> CoA + oxidized ferredoxin + pyruvate  (intracellular)
   Genes: Bamb_1126 or Bamb_1392 or Bamb_1775 or Bamb_1776 or Bamb_1777 or Bamb_1974 or Bamb_2172 or Bamb_2173 or Bamb_2174 or Bamb_6501 or Bamb_6502 or Bamb_6503

16. pyruvate:pyruvate acetaldehydetransferase (decarboxylating) (MNXR392_i), EC 2.2.1.6, 4.1.3.18
   H(+) + 2 pyruvate <-> CO(2) + 2-acetyllactate  (intracellular)
   Genes: Bamb_0128 or Bamb_2302 or Bamb_2303 or Bamb_5509 or MetaCyc_GH48_5587_MONOMER or MetaCyc_GH48_130_MONOMER or MetaCyc_GH48_2366_MONOMER or MetaCyc_GH48_2367_MONOMER

17. (R)-Malate:NAD+ oxidoreductase (decarboxylating) (MNXR3382_i), EC 1.1.1.83
   (R)-malate(2-) + NAD(+) <-> NADH(2-) + CO(2) + pyruvate  (intracellular)
   Genes: Bamb_4976 or Bamb_5440

18. Succinate-semialdehyde:NAD+ oxidoreductase (MNXR4909_i), EC 1.2.1.16, 1.2.1.24
   2 H(+) + NADH(2-) + succinate(2-) <-> 4-oxobutanoate + H2O + NAD(+)  (intracellular)
   Genes: Bamb_3830 or Bamb_4712 or Bamb_6346

19. Butanoyl-CoA:(acceptor) 2,3-oxidoreductase (MNXR410_i), EC 1.3.1.44, 1.3.8.1, 1.3.99.2
   H(+) + NADH(2-) + crotonoyl-CoA(4-) <-> butanoyl-CoA + NAD(+)  (intracellular)
   Genes: Bamb_3636 or Bamb_5081 or Bamb_6136 or Bamb_6270 or MetaCyc_GH48_6304_MONOMER

20. Butanoyl-CoA:oxygen 2-oxidoreductase (MNXR54960_i), EC 1.3.3.6, 1.3.8.1, 1.3.8.7, 1.3.99.-, 1.3.99.2, 1.3.99.3
   H(+) + crotonoyl-CoA(4-) + FADH2 <-> H(+) + butanoyl-CoA + FAD  (intracellular)
   Genes: Bamb_3636 or Bamb_5081 or Bamb_6136 or Bamb_6270

21. butanoyl-CoA:phosphate butanoyltransferase (MNXR5821_i), EC 2.3.1.19
   CoA + butanoyl phosphate(2-) <-> butanoyl-CoA + phosphate  (intracellular)
   Genes: Bamb_3821 or MetaCyc_GH48_3892_MONOMER

22. Butanoyl-CoA:acetate CoA-transferase (MNXR980_i), EC 2.8.3.8
   acetyl-CoA(4-) + butyrate <-> butanoyl-CoA + acetate  (intracellular)
   Genes: MetaCyc_GH48_1389_MONOMER

23. butanoyl-CoA:NADP+ 2,3-oxidoreductase (MNXR9231_i), EC 1.3.1.86
   H(+) + crotonoyl-CoA(4-) + NADPH <-> butanoyl-CoA + NADP(+)  (intracellular)

24. 4-aminobutanoate:2-oxoglutarate aminotransferase (MNXR30569_i), EC 2.6.1.19
   4-oxobutanoate + L-glutamate <-> 4-aminobutanoate + 2-oxoglutarate  (intracellular)
   Genes: Bamb_4711 or MetaCyc_GH48_4788_MONOMER

25. 4-aminobutyrate transaminase (pyruvate dependent) (MNXR22781_i), EC 2.6.1.-, 2.6.1.96
   4-oxobutanoate + L-alanine zwitterion <-> 4-aminobutanoate + pyruvate  (intracellular)
   Genes: Bamb_4711

26. Succinate:ubiquinone oxidoreductase (MNXR35686_i), EC 1.3.5.1
   succinate(2-) + Ubiquinone <-> Ubiquinol + fumarate(2-)  (intracellular)
   Genes: Bamb_3311 or Bamb_3312 or Bamb_3313 or Bamb_3314

27. Maleate cis-trans-isomerase (MNXR3385_i), EC 5.2.1.1
   fumarate(2-) <-> maleate(2-)  (intracellular)
   Genes: Bamb_3395

28. (R)-3-((R)-3-Hydroxybutanoyloxy)-butanoate hydroxybutanoylhydrolase (MNXR6261_i), EC 3.1.1.22
   H2O + (R)-3-[(R)-3-hydroxybutanoyloxy]butanoate <-> H(+) + 2 (R)-3-hydroxybutanoate  (intracellular)
   Genes: Bamb_0719

29. R05118 (MNXR36153_i), EC 3.1.1.75
   (R)-3-[(R)-3-hydroxybutanoyloxy]butanoate + Poly[(R)-3-hydroxybutanoate]x <-> H2O + poly(3-hydroxybutyrate)  (intracellular)
   Genes: Bamb_2363

30. ATP:butanoate 1-phosphotransferase (MNXR6040_i), EC 2.7.2.7
   ATP + butyrate <-> butanoyl phosphate(2-) + ADP  (intracellular)